N-acetylneuraminate and N-acetylmannosamine degradation II in Flavonifractor plautii
Subsystem of YL31 (AGStecher/OMM12-Resource), a genome-scale metabolic model of Flavonifractor plautii. It holds 6 reactions and 2 genes.

- N-Acetyl-D-glucosamine <-> N-Acetyl-D-mannosamine in the cytosol. N-acetyl-D-glucosamine 2-epimerase (EC 5.1.3.8), encoded by QQR06208_1. KEGG R01207; MetaNetX MNXR95247.
- Neu5Ac <-> Pyruvate + N-Acetyl-D-mannosamine in the cytosol. N-Acetylneuraminate pyruvate-lyase (N-acetyl-D-mannosamine-forming) (EC 4.1.3.3), encoded by QQR06203_1. KEGG R01811; MetaNetX MNXR95296.
- 5-acetamido-3,5-dideoxy-D-glycero-alpha-D-galacto-non-2-ulopyranosonate <-> Pyruvate + N-Acetyl-D-mannosamine in the cytosol. N-Acetylneuraminate pyruvate-lyase (N-acetyl-D-mannosamine-forming) (EC 4.1.3.3), encoded by QQR06203_1.
- 5-acetamido-3,5-dideoxy-D-glycero-beta-D-galacto-non-2-ulopyranosonate <-> Pyruvate + N-Acetyl-D-mannosamine in the cytosol. N-Acetylneuraminate pyruvate-lyase (N-acetyl-D-mannosamine-forming) (EC 4.1.3.3), encoded by QQR06203_1.
- N-Acetyl-beta-D-glucosamine <-> N-Acetyl-D-mannosamine in the cytosol. N-acetyl-D-glucosamine 2-epimerase (EC 5.1.3.8), encoded by QQR06208_1.
- N-Acyl-D-glucosamine <-> N-Acyl-D-mannosamine in the cytosol. N-Acyl-D-glucosamine 2-epimerase (EC 5.1.3.8), encoded by QQR06208_1. KEGG R02652; MetaNetX MNXR107644.